Ubiquinone and other terpenoid-quinone biosynthesis in Lapidilactobacillus dextrinicus DSM 20335
Subsystem of Lactobacillus dextrinicus DSM 20335 (Tjmoutinho/Lactobacillus), a genome-scale metabolic model of Lapidilactobacillus dextrinicus DSM 20335. It holds 6 reactions.
The model file names no subsystems; reactions are grouped by the subsystem or pathway that their identifiers have in BiGG, VMH, KEGG or MetaCyc, so a group may be only a fragment of its pathway.

1. S-adenosyl-L-methionine:3-(all-trans-octaprenyl)benzene-1,2-diol 2-O-methyltransferase, EC 2.1.1.222
   S-Adenosyl-L-methionine + 2-Octaprenyl-6-hydroxyphenol -> S-Adenosyl-homocysteine + H+ + 2-Octaprenyl-6-methoxyphenol  (cytosol)

2. all-trans-octaprenyl-diphosphate:4-hydroxybenzoate 3-octaprenyltransferase, EC 2.5.1.-, 2.5.1.39
   4-Hydroxybenzoate + Farnesylfarnesylgeraniol -> PPi + H+ + 3-Octaprenyl-4-hydroxybenzoate  (cytosol)

3. 3-octaprenyl-4-hydroxybenzoate carboxy-lyase, EC 4.1.1.-
   H+ + 3-Octaprenyl-4-hydroxybenzoate -> CO2 + 2-Octaprenylphenol  (cytosol)

4. rxn03397_c, EC 2.1.1.201
   S-Adenosyl-L-methionine + 2-Octaprenyl-6-methoxy-1,4-benzoquinone -> S-Adenosyl-homocysteine + H+ + 2-Octaprenyl-3-methyl-6-methoxy-1,4-benzoquinone  (cytosol)

5. 2-Octaprenyl-3-methyl-6-methoxy-1,4-benzoquinone ,NADPH2:oxygen oxidoreductase, EC 1.14.13.-
   NADPH + O2 + H+ + 2-Octaprenyl-3-methyl-6-methoxy-1,4-benzoquinone -> H2O + NADP + 2-Octaprenyl-3-methyl-5-hydroxy-6-methoxy-1,4-benzoquinone  (cytosol)

6. 3-demethylubiquinone-9 3-o-methyltransferase, EC 2.1.1.64
   S-Adenosyl-L-methionine + 2-Octaprenyl-3-methyl-5-hydroxy-6-methoxy-1,4-benzoquinone -> S-Adenosyl-homocysteine + H+ + Ubiquinone-8  (cytosol)